A KEGG organism pathway
Organism: Bacillus thuringiensis serovar chinensis CT-43 (Prokaryotes > Bacteria > Bacilli > Bacillus)
The steps and any description are KEGG's general ones. This genome's genes are matched to them by orthology.

[Reaction sequence 1]
Step 1: 3-Dehydroshikimate => 3,4-Dihydroxybenzoate. 3-Dehydroshikimate <=> 3,4-Dihydroxybenzoate + H2O (R01627, EC 4.2.1.118). Catalysed by 3-dehydroshikimate dehydratase: asbF (CT43_CH1939).
Step 2: 3,4-Dihydroxybenzoate => (3,4-Dihydroxybenzoyl)adenylate. ATP + 3,4-Dihydroxybenzoate <=> Diphosphate + (3,4-Dihydroxybenzoyl)adenylate (R12576, EC 6.2.1.62). Catalysed by 3,4-dihydroxybenzoate---[aryl-carrier protein] ligase: asbC (CT43_CH1936).
Step 3: (3,4-Dihydroxybenzoyl)adenylate => 3,4-Dihydroxybenzoyl-[aryl-carrier protein]. (3,4-Dihydroxybenzoyl)adenylate + Aryl-carrier protein <=> AMP + 3,4-Dihydroxybenzoyl-[aryl-carrier protein] (R12577, EC 6.2.1.62). Catalysed by 3,4-dihydroxybenzoate---[aryl-carrier protein] ligase: asbC.
Step 4: New starting compound: Spermidine + Citrate => N-Citryl-spermidine. Spermidine + Citrate + ATP <=> N-Citryl-spermidine + AMP + Diphosphate (R12596, EC 6.3.2.-). Catalysed by spermidine-citrate ligase: asbA (CT43_CH1934).
Step 5: N-Citryl-spermidine => N8,N'8-Citryl-bis(spermidine). N-Citryl-spermidine + Spermidine + ATP <=> N8,N'8-Citryl-bis(spermidine) + AMP + Diphosphate (R12598, EC 6.3.2.-). Catalysed by 3,4-dihydroxybenzoyl-citryl-spermidine/N-citryl-spermidine--spermidine ligase: asbB (CT43_CH1935).
Step 6: N8,N'8-Citryl-bis(spermidine) => N1-(3,4-Dihydroxybenzoyl)-N8,N'8-citryl-bis(spermidine). N8,N'8-Citryl-bis(spermidine) + 3,4-Dihydroxybenzoyl-[aryl-carrier protein] <=> N1-(3,4-Dihydroxybenzoyl)-N8,N'8-citryl-bis(spermidine) + Aryl-carrier protein (R12600). Catalysed by petrobactin synthase: asbE (CT43_CH1938).
Step 7: From the product of step 4: N-Citryl-spermidine + 3,4-Dihydroxybenzoyl-[aryl-carrier protein] => N1-(3,4-Dihydroxybenzoyl)-N8-citryl spermidine. N-Citryl-spermidine + 3,4-Dihydroxybenzoyl-[aryl-carrier protein] <=> N1-(3,4-Dihydroxybenzoyl)-N8-citryl spermidine + Aryl-carrier protein (R12597). Catalysed by petrobactin synthase: asbE.
Step 8: N1-(3,4-Dihydroxybenzoyl)-N8-citryl spermidine => N1-(3,4-Dihydroxybenzoyl)-N8,N'8-citryl-bis(spermidine). N1-(3,4-Dihydroxybenzoyl)-N8-citryl spermidine + Spermidine + ATP <=> N1-(3,4-Dihydroxybenzoyl)-N8,N'8-citryl-bis(spermidine) + AMP + Diphosphate (R12599, EC 6.3.2.-). Catalysed by 3,4-dihydroxybenzoyl-citryl-spermidine/N-citryl-spermidine--spermidine ligase: asbB.
Step 9: N1-(3,4-Dihydroxybenzoyl)-N8,N'8-citryl-bis(spermidine) => Petrobactin. N1-(3,4-Dihydroxybenzoyl)-N8,N'8-citryl-bis(spermidine) + 3,4-Dihydroxybenzoyl-[aryl-carrier protein] <=> Petrobactin + Aryl-carrier protein (R12601). Catalysed by petrobactin synthase: asbE.

[Other genes on the map]
- asbD (CT43_CH1937): acyl carrier protein [K24111]

This pathway is Biosynthesis of various siderophores - Bacillus thuringiensis serovar chinensis CT-43.
KEGG pathway btc00975
Class: Metabolism > Biosynthesis of other secondary metabolites

[Modules complete in this genome]
- Petrobactin biosynthesis, spermidine => petrobactin (M01060)
